Methane metabolism in Pseudodesulfovibrio mercurii
Subsystem of KBase model GCF_000189295.2, a genome-scale metabolic model of Pseudodesulfovibrio mercurii. It holds 3 reactions and 8 genes.
The model file names no subsystems; reactions are grouped by the subsystem or pathway that their identifiers have in BiGG, VMH, KEGG or MetaCyc, so a group may be only a fragment of its pathway.

1. Coenzyme B:coenzyme M:methanophenazine oxidoreductase, EC 1.8.98.1
   H+ + CoM-S-S-CoB + Dihydromethanophenazine -> CoM + HTP + Methanophenazine  (cytosol)
   Genes: DND132_RS07040 or DND132_RS07045 or (DND132_RS13310 and DND132_RS07065)

2. ATP:D-fructose-6-phosphate 1-phosphotransferase, EC 2.7.1.11
   ATP + D-fructose-6-phosphate <-> ADP + H+ + D-fructose-1,6-bisphosphate  (cytosol)
   Genes: DND132_RS13235 and DND132_RS11395

3. D-Fructose-1,6-bisphosphate 1-phosphohydrolase, EC 3.1.3.11
   H2O + D-fructose-1,6-bisphosphate -> Phosphate + D-fructose-6-phosphate  (cytosol)
   Genes: DND132_RS10120 or DND132_RS01355

Genes: DND132_RS13235, DND132_RS11395, DND132_RS10120, DND132_RS01355, DND132_RS07040, DND132_RS07045, DND132_RS13310, DND132_RS07065